One subsystem of AGORA2 Escherichia coli O91, a genome-scale metabolic model of Escherichia coli O91, version 2.01: 4 reactions and 4 genes.

1. Carnityl-CoA dehydratse, EC 4.2.1.149
   L-Carnitinyl-CoA ⇌ crotonobetainyl-CoA + Water  (cytosol)
   Genes: I120_RS0107515

2. 2,3-dihydroxybenzoate adenylate synthase, EC 2.7.7.58
   2,3-Dihydroxybenzoate + ATP + proton → (2,3-Dihydroxybenzoyl)adenylate + Diphosphate  (cytosol)
   Genes: I120_RS0112400

3. NADPH protein-disulfide oxidoreductase
   Nicotinamide adenine dinucleotide phosphate + Protein dithiol ⇌ proton + Nicotinamide adenine dinucleotide phosphate - reduced + Protein disulfide  (cytosol)
   Genes: I120_RS0114525

4. Peptide-methionine thioredoxin-disulfide S-oxidoreductase
   Water + Peptide-L-methionine + Oxidized thioredoxin ⇌ Peptide-L-methionine (R)-S-oxide + Reduced thioredoxin  (cytosol)
   Genes: I120_RS0105390

Genes: I120_RS0107515, I120_RS0112400, I120_RS0114525, I120_RS0105390

Subsystem: Others